Nucleotide metabolism - Isoptericola halotolerans
KEGG pathway iha01232
Organism: Isoptericola halotolerans (Prokaryotes > Bacteria > Actinomycetota > Isoptericola)
The steps and any description are KEGG's general ones. This genome's genes are matched to them by orthology.
Only part of this genome's gene assignments is listed here.
Class: Pathway map

Deoxyribonucleotide biosynthesis, ADP/GDP/CDP/UDP => dATP/dGTP/dCTP/dUTP (module M00053, complete in this genome)
Step 1: ADP => dADP. dADP + Thioredoxin disulfide + H2O <=> Thioredoxin + ADP (R02017, EC 1.17.4.1). Catalysed by ribonucleoside-diphosphate reductase alpha chain: nrdE (UQW22_11215); ribonucleoside-diphosphate reductase beta chain: nrdF (UQW22_11220).
Step 2: dADP <=> dATP. ATP + dADP <=> ADP + dATP (R01137, EC 2.7.4.6). Catalysed by nucleoside-diphosphate kinase: ndk (UQW22_16940).
Step 3: New starting compound: GDP => dGDP. dGDP + Thioredoxin disulfide + H2O <=> GDP + Thioredoxin (R02019, EC 1.17.4.1). Catalysed by ribonucleoside-diphosphate reductase alpha chain: nrdE; ribonucleoside-diphosphate reductase beta chain: nrdF.
Step 4: dGDP <=> dGTP. ATP + dGDP <=> ADP + dGTP (R01857, EC 2.7.4.6). Catalysed by nucleoside-diphosphate kinase: ndk.
Step 5: New starting compound: CDP => dCDP. dCDP + Thioredoxin disulfide + H2O <=> Thioredoxin + CDP (R02024, EC 1.17.4.1). Catalysed by ribonucleoside-diphosphate reductase alpha chain: nrdE; ribonucleoside-diphosphate reductase beta chain: nrdF.
Step 6: dCDP <=> dCTP. ATP + dCDP <=> ADP + dCTP (R02326, EC 2.7.4.6). Catalysed by nucleoside-diphosphate kinase: ndk.
Step 7: New starting compound: UDP <=> dUDP. dUDP + Thioredoxin disulfide + H2O <=> Thioredoxin + UDP (R02018, EC 1.17.4.1). Catalysed by ribonucleoside-diphosphate reductase alpha chain: nrdE; ribonucleoside-diphosphate reductase beta chain: nrdF.
Step 8: dUDP <=> dUTP. ATP + dUDP <=> ADP + dUTP (R02331, EC 2.7.4.6). Catalysed by nucleoside-diphosphate kinase: ndk.

Pyrimidine deoxyribonucleotide biosynthesis, UDP => dTTP (module M00938, complete in this genome)
Step 1: UDP <=> dUDP. Reaction R02018 (nrdE, nrdF), as in step 7 of module M00053.
Step 2: dUDP <=> dUTP. Reaction R02331 (ndk), as in step 8 of module M00053.
Step 3: dUTP => dUMP. dUTP + H2O <=> dUMP + Diphosphate (R02100, EC 3.6.1.23). Catalysed by dUTP diphosphatase: dut (UQW22_13740).
Step 4: dUMP => dTMP. Reaction R02101 or R06613.
Step 5: dTMP => dTDP. ATP + dTMP <=> ADP + dTDP (R02094, EC 2.7.4.9). Catalysed by dTMP kinase: tmk (UQW22_02200).
Step 6: dTDP <=> dTTP. ATP + dTDP <=> ADP + dTTP (R02093, EC 2.7.4.6). Catalysed by nucleoside-diphosphate kinase: ndk.

Adenine ribonucleotide biosynthesis, IMP => ADP,ATP (module M00049, complete in this genome)
Step 1: IMP => N6-(1,2-Dicarboxyethyl)-AMP. Reaction R01135.
Step 2: N6-(1,2-Dicarboxyethyl)-AMP => AMP. N6-(1,2-Dicarboxyethyl)-AMP <=> Fumarate + AMP (R01083, EC 4.3.2.2). Catalysed by adenylosuccinate lyase: purB (UQW22_03595).
Step 3: AMP <=> ADP. Reaction R00127 or R00333.
Step 4: ADP <=> ATP. ATP + NDP <=> ADP + Nucleoside triphosphate (R00331, EC 2.7.4.6). Catalysed by nucleoside-diphosphate kinase: ndk.

Guanine ribonucleotide biosynthesis, IMP => GDP,GTP (module M00050, partly present)
Step 1: IMP => Xanthosine 5'-phosphate. IMP + NAD+ + H2O <=> Xanthosine 5'-phosphate + NADH + H+ (R01130, EC 1.1.1.205). Catalysed by IMP dehydrogenase: UQW22_00520, guaB (UQW22_00530).
Step 2: Xanthosine 5'-phosphate => GMP. Reaction R01230 or R01231.
Step 3: GMP <=> GDP. ATP + GMP <=> ADP + GDP (R00332, EC 2.7.4.8). Catalysed by guanylate kinase: gmk (UQW22_14430).
Step 4: GDP <=> GTP. ATP + GDP <=> ADP + GTP (R00330, EC 2.7.4.6). Catalysed by nucleoside-diphosphate kinase: ndk.

Pyrimidine ribonucleotide biosynthesis, UMP => UDP/UTP,CDP/CTP (module M00052, partly present)
Step 1: UMP <=> UDP. ATP + UMP <=> ADP + UDP (R00158, EC 2.7.4.22). Catalysed by uridylate kinase: pyrH (UQW22_16820).
Step 2: UDP <=> UTP. ATP + UDP <=> ADP + UTP (R00156, EC 2.7.4.6). Catalysed by nucleoside-diphosphate kinase: ndk.
Step 3: UTP => CTP. Reaction R00571 or R00573.
Step 4: CTP <=> CDP. ATP + CDP <=> ADP + CTP (R00570, EC 2.7.4.6). Catalysed by nucleoside-diphosphate kinase: ndk.

Further reactions
  Hypoxanthine => IMP. IMP + Diphosphate <=> Hypoxanthine + 5-Phospho-alpha-D-ribose 1-diphosphate (R01132, EC 2.4.2.8). Catalysed by hypoxanthine phosphoribosyltransferase: hpt (UQW22_08655).
  Guanine => GMP. GMP + Diphosphate <=> Guanine + 5-Phospho-alpha-D-ribose 1-diphosphate (R01229, EC 2.4.2.8). Catalysed by hypoxanthine phosphoribosyltransferase: hpt.
  dGMP <=> dGDP. ATP + dGMP <=> ADP + dGDP (R02090, EC 2.7.4.8). Catalysed by guanylate kinase: gmk.
  Uracil => UMP. UMP + Diphosphate <=> Uracil + 5-Phospho-alpha-D-ribose 1-diphosphate (R00966, EC 2.4.2.9). Catalysed by uracil phosphoribosyltransferase: upp (UQW22_07660); pyrimidine operon attenuation protein / uracil phosphoribosyltransferase: pyrR (UQW22_14390).
  CMP <=> CDP. ATP + CMP <=> ADP + CDP (R00512, EC 2.7.4.25). Catalysed by CMP/dCMP kinase: cmk (UQW22_15100).
  dUMP => dUDP. ATP + dUMP <=> ADP + dUDP (R02098, EC 2.7.4.9). Catalysed by dTMP kinase: tmk.
  Deoxyuridine => dUMP. ATP + Deoxyuridine <=> ADP + dUMP (R02099, EC 2.7.1.21). Catalysed by thymidine kinase: UQW22_01685.
  dCMP <=> dCDP. ATP + dCMP <=> ADP + dCDP (R01665, EC 2.7.4.25). Catalysed by CMP/dCMP kinase: cmk.
  dCTP => dUTP. dCTP + H2O <=> dUTP + Ammonia (R02325, EC 3.5.4.13). Catalysed by dCTP deaminase: dcd (UQW22_03190).
  Thymidine => dTMP. ATP + Thymidine <=> ADP + dTMP (R01567, EC 2.7.1.21). Catalysed by thymidine kinase: UQW22_01685.
  Xanthine => Xanthosine 5'-phosphate. Xanthosine 5'-phosphate + Diphosphate <=> Xanthine + 5-Phospho-alpha-D-ribose 1-diphosphate (R02142, EC 2.4.2.8). Catalysed by hypoxanthine phosphoribosyltransferase: hpt.
  XTP => Xanthosine 5'-phosphate. XTP + H2O <=> Xanthosine 5'-phosphate + Diphosphate (R02720, EC 3.6.1.66). Catalysed by XTP/dITP diphosphohydrolase: rdgB (UQW22_17705).
  dIDP <=> dITP. ATP + dIDP <=> ADP + dITP (R03530, EC 2.7.4.6). Catalysed by nucleoside-diphosphate kinase: ndk.
  dITP => 2'-Deoxyinosine 5'-phosphate. dITP + H2O <=> 2'-Deoxyinosine 5'-phosphate + Diphosphate (R03531, EC 3.6.1.66). Catalysed by XTP/dITP diphosphohydrolase: rdgB.
  IDP <=> ITP. ATP + IDP <=> ADP + ITP (R00722, EC 2.7.4.6). Catalysed by nucleoside-diphosphate kinase: ndk.

Modules complete in this genome
  Adenine ribonucleotide biosynthesis, IMP => ADP,ATP (M00049)
  Deoxyribonucleotide biosynthesis, ADP/GDP/CDP/UDP => dATP/dGTP/dCTP/dUTP (M00053)
  Pyrimidine deoxyribonucleotide biosynthesis, UDP => dTTP (M00938)
